beta-Alanine metabolism in Thermotoga neapolitana (strain ATCC 49049 / DSM 4359 / NS-E)
Subsystem of Path2Models BMID000000141116, a genome-scale metabolic model of Thermotoga neapolitana (strain ATCC 49049 / DSM 4359 / NS-E). It holds 3 reactions and 5 genes.
The model assigns no subsystems; reactions are grouped by the KEGG pathway of their KEGG reaction, so a group may be only a fragment of its pathway. Arrows are two-way because the pipeline did not curate directions.

reaction | equation | compartment | EC | gene rule | PMID
S-adenosylmethioninamine:spermidine 3-aminopropyltransferase | H(+) + 5'-S-methyl-5'-thioadenosine + spermine(4+) <=> spermidine(3+) + S-adenosylmethioninaminium | intracellular | 2.5.1.16, 2.5.1.22 | CTN_0003 | -
(R)-Pantoate:beta-alanine ligase (AMP-forming) | H(+) + diphosphate(3-) + AMP + (R)-pantothenate <=> beta-alanine zwitterion + ATP + (R)-pantoate | intracellular | 6.3.2.1 | CTN_1492 or MetaCyc_GJFG_1539_MONOMER | -
L-aspartate 1-carboxy-lyase (beta-alanine-forming) | H(+) + L-aspartate(1-) <=> CO(2) + beta-alanine zwitterion | intracellular | 4.1.1.11, 4.1.1.15 | CTN_1637 or MetaCyc_GJFG_1684_MONOMER | -

Genes: CTN_0003, CTN_1492, MetaCyc_GJFG_1539_MONOMER, CTN_1637, MetaCyc_GJFG_1684_MONOMER